SRR9206169.asm1 (Gibbons-Lab/2021_microbiome_course_data): Butanoate metabolism
Organism: an organism or community that the file does not name
17 reactions and 12 genes.
The model file names no subsystems; reactions are grouped by the subsystem or pathway that their identifiers have in BiGG, VMH, KEGG or MetaCyc, so a group may be only a fragment of its pathway.

- Acetaldehyde + Acetyl-CoA + H+ + NADH ⇌ S-acetoin + CoA + NAD+ in the cytosol. AAAN, encoded by k141_25_129.
- Butanol + NADP+ → Butanal + H+ + NADPH in the cytosol. Alcohol dehydrogenase (butanol) NADP depnedent (EC 1.1.1.-, 1.1.1.1, 1.1.1.188, 1.1.1.2, 1.1.1.21), encoded by k141_31_27.
- Butanal + H+ + NADH ⇌ 1-Butanol + NAD+ in the cytosol. Butanol synthase (EC 1.1.1.-), encoded by k141_15_139 or k141_31_27 or k141_68_117 or k141_74_5.
- Butanal + H+ + NADPH → 1-Butanol + NADP+ in the cytosol. Butanol synthase (NADPH) (EC 1.1.1.-, 1.1.1.1, 1.1.1.188, 1.1.1.2, 1.1.1.21), encoded by k141_15_139 or k141_31_27.
- (R)-3-Hydroxybutanoate + NAD+ ⇌ Acetoacetate + H+ + NADH in the cytosol. 3-HYDROXYBUTYRATE-DEHYDROGENASE-RXN (EC 1.1.1.30), encoded by k141_44_98 or k141_74_5.
- ATP + Butyrate (n-C4:0) ⇌ ADP + Butanoyl phosphate in the cytosol. Butyrate kinase (EC 2.7.2.7), encoded by k141_5_59.
- Butanoyl-CoA + Phosphate ⇌ Butanoyl phosphate + CoA in the cytosol. Phosphate butyryltransferase (EC 2.3.1.19), encoded by k141_5_60.
- CO2 + H2O ⇌ H+ + Bicarbonate in the cytosol. HCO3 equilibration reaction (EC 4.2.1.1), encoded by k141_41_62 (can also be spontaneous).
- 2 H+ + NADH + Succinic semialdehyde ⇌ 4-hydroxybutyrate + NAD+ in the cytosol. SSAH, no gene assigned.
- Acetyl-CoA + 4-hydroxybutyrate → 4-Hydroxybutanoyl-CoA + Acetate + H+ in the cytosol. A4HBCT, encoded by k141_40_4.
- 4-Hydroxybutanoyl-CoA → H2O + Vinylacetyl-CoA in the cytosol. 4-hydroxybutanoyl-CoA dehydratase, no gene assigned.
- Crotonoyl-CoA + H+ + NADPH → Butanoyl-CoA + NADP+ in the cytosol. T2ECR, encoded by k141_68_154.
- Butanoyl-CoA + H+ + NADPH → Butanal + CoA + NADP+ in the cytosol. BNOCA, encoded by k141_15_139 or k141_31_27.
- Butanoyl-CoA + H+ + NADH → Butanal + CoA + NAD+ in the cytosol. Butyryl-coA reductase (NADH) (EC 1.2.1.10, 1.2.1.57, 1.2.1.87), encoded by k141_15_139 or k141_31_27.
- R Acetoin + NAD+ → Diacetyl + H+ + NADH in the cytosol. Acetoin dehydrogenase (EC 1.1.1.303), no gene assigned.
- Diacetyl + NADH + H+ → R Acetoin + NAD+ in the cytosol. ACTD_1, encoded by k141_34_57.
- Diacetyl + NADH + H+ → S-acetoin + NAD+ in the cytosol. SAOR, encoded by k141_34_57.